One subsystem of iZM4_478 (danlab-uw/zmRBA), a genome-scale metabolic model of Zymomonas mobilis subsp. mobilis ZM4 = ATCC 31821: 5 reactions and 8 genes.

- Acetyl-CoA + ATP + Bicarbonate -> ADP + H+ + Malonyl-CoA + Phosphate in the cytoplasm. acetyl-CoA carboxylase (EC 6.4.1.2), encoded by ZMO0583 and ZMO0599 and ZMO0735 and ZMO0736.
- acyl carrier protein + Malonyl-CoA <-> Coenzyme A + Malonyl-[acyl-carrier protein] in the cytoplasm. Malonyl-CoA-ACP transacylase (EC 2.3.1.39), encoded by ZMO1223 and ZMO1279.
- Acetyl-ACP + H+ + Malonyl-[acyl-carrier protein] -> acyl carrier protein + Acetoacetyl-ACP + CO2 in the cytoplasm. beta-ketoacyl-ACP synthase (EC 2.3.1.41), encoded by ZMO1278.
- acyl carrier protein + Acetyl-CoA <-> Acetyl-ACP + Coenzyme A in the cytoplasm. Acetyl-CoA ACP transacylase (EC 2.3.1.38), encoded by ZMO1279 and ZMO1899.
- Acetyl-CoA + H+ + Malonyl-[acyl-carrier protein] -> Acetoacetyl-ACP + CO2 + Coenzyme A in the cytoplasm. beta-ketoacyl-ACP synthase (2) (EC 2.3.1.180), encoded by ZMO1899.

Subsystem: Membrane Lipid Metabolism